Arginine biosynthesis - Cyanobacterium sp. IPPAS B-1200
KEGG pathway cyr00220
Organism: Cyanobacterium sp. IPPAS B-1200 (Prokaryotes > Bacteria > Cyanobacteriota > Cyanobacterium)
Projected from a reference pathway through KEGG orthologs, so not all of it need apply to this organism.
Only part of this genome's gene assignments is listed here.
Class: Metabolism > Amino acid metabolism

Ornithine-ammonia cycle (module M00978, complete in this genome)
Step 1: Ammonia => L-Glutamine. Reaction R00253.
Step 2: L-Glutamine => Carbamoyl phosphate. 2 ATP + L-Glutamine + HCO3- + H2O <=> 2 ADP + Orthophosphate + L-Glutamate + Carbamoyl phosphate (R00575, EC 6.3.5.5). Catalysed by carbamoyl-phosphate synthase large subunit: carB (A5482_000870); carbamoyl-phosphate synthase small subunit: carA (A5482_003210).
Step 3: Carbamoyl phosphate => L-Citrulline. Carbamoyl phosphate + L-Ornithine <=> Orthophosphate + L-Citrulline (R01398, EC 2.1.3.3). Catalysed by ornithine carbamoyltransferase: argF (A5482_006990).
Step 4: L-Citrulline => N-(L-Arginino)succinate. Reaction R01954.
Step 5: N-(L-Arginino)succinate => L-Arginine. N-(L-Arginino)succinate <=> Fumarate + L-Arginine (R01086, EC 4.3.2.1). Catalysed by argininosuccinate lyase: argH (A5482_011780).
Step 6: L-Arginine => CO2 + Ammonia. L-Arginine + 2 H2O <=> L-Ornithine + CO2 + 2 Ammonia (R13308, EC 3.5.3.27). Catalysed by arginine dihydrolase / ornithine cyclodeaminase: A5482_005230.

Further reactions
  N-Acetyl-L-glutamate => N-Acetyl-L-glutamate 5-phosphate. ATP + N-Acetyl-L-glutamate <=> ADP + N-Acetyl-L-glutamate 5-phosphate (R02649, EC 2.7.2.8). Catalysed by acetylglutamate kinase: argB (A5482_003865).
  N-Acetyl-L-glutamate 5-phosphate => N-Acetyl-L-glutamate 5-semialdehyde. N-Acetyl-L-glutamate 5-semialdehyde + Orthophosphate + NADP+ <=> N-Acetyl-L-glutamate 5-phosphate + NADPH + H+ (R03443, EC 1.2.1.38). Catalysed by N-acetyl-gamma-glutamyl-phosphate reductase: argC (A5482_012040).
  L-Glutamine => Ammonia. L-Glutamine + H2O <=> L-Glutamate + Ammonia (R00256, EC 3.5.1.2, 6.3.5.5). Catalysed by carbamoyl-phosphate synthase large subunit: carB; carbamoyl-phosphate synthase small subunit: carA; phosphoribosylformylglycinamidine synthase subunit PurQ / glutaminase: purQ (A5482_003520).

Modules complete in this genome
  Ornithine biosynthesis, glutamate => ornithine (M00028)
  Ornithine-ammonia cycle (M00978)
